# Cardiolipin Biosynthesis CL(14:0/14:1(9Z)/15:0/27:0) (SMP0007656, PW008514)

Organism: Saccharomyces cerevisiae
Category: Metabolite Pathway / Metabolic

## Description
The biosynthesis of cardiolipin (CL) begins in the endoplasmic reticulum. Glycerone phosphate interacts with an NADPH resulting in the release of NADP and glycerol 3-phosphate. Glycerol 3-phosphate reacts with glycerol-3-phosphate O-acyltransferase resulting in the release of 1-acyl-sn-glycerol 3-phosphate (lysophosphatidic acid or LysoPA). The resulting compound reacts with an acyl-CoA via lysophosphatidate acyltransferase, resulting in the release of a phosphatidic acid (PA or 1,2-diacyl-sn-glycerol 3-phosphate). Phosphatidic acid is transported to the mitochondrial outer membrane. Once in, it gets transported into the mitochondrial inner membrane. The phosphatidic acid reacts with cytidine triphosphate through a phosphatidate cytidyltransferase resulting in the release of a CDP-diacylglycerol (CDP-DG). The resulting compound reacts with a glycerol 3-phosphate through a CDP-diacylglycerol-glycerol-3-phosphate 3-phosphatidyltransferase resulting in the release of cytidine monophosphate and phosphatidylglycerophosphate (PGP). PGP reacts with phosphatidylglycerophosphatase GEP4 resulting in the release of phosphatidylglycerol (PG). PG reacts with a CDP-DG through a cardiolipin synthase resulting in the release of CL and cytidine monophosphate. Cardiolipin remodelling begins with the removal of an acyl chain to form 1-monolysocardiolipin (1-MLCL) via the lipase Cld1p. This is followed by the enzyme Taz1p transferring an acyl chain from a phospholipid (e.g. phosphatidylcholine) to reform cardiolipin.

## Proteins
Glycerol-3-phosphate O-acyltransferase 2 (GPT2, P36148); Glycerol-3-phosphate O-acyltransferase 1 (SCT1, P32784); acyl-CoA:lyso-phospholipid acyltransferase (ALE1, Q08548); Probable 1-acyl-sn-glycerol-3-phosphate acyltransferase (SLC1, P33333); Lipase 4 (TGL4, P36165); Lysophosphatidic acid:oleoyl-CoA acyltransferase 1 (LOA1, Q06508); Lipase 5 (TGL5, Q12043); CDP-diacylglycerol--glycerol-3-phosphate 3-phosphatidyltransferase (PGS1, P25578); Phosphatidate cytidylyltransferase, mitochondrial (TAM41, P53230); Phosphatidylglycerophosphatase GEP4, mitochondrial (GEP4, P38812); Protein UPS1, mitochondrial (UPS1, Q05776); Mitochondrial distribution and morphology protein 34 (MDM34, P53083); Phosphatidate cytidylyltransferase (CDS1, P38221); Mitochondrial distribution and morphology protein 35 (MDM35, O60200); Maintenance of mitochondrial morphology protein 1 (MMM1, P41800); Mitochondrial distribution and morphology protein 10 (MDM10, P18409); Mitochondrial distribution and morphology protein 12 (MDM12, Q92328); Cardiolipin synthase (CMP-forming) (CRD1, Q07560); lipase Cldp1 (CENPK1137D_3078, N1P9W4); transacylase Taz1p (CENPK1137D_1833, N1NWI7)

## Metabolites
(2E)-Hexadecenoyl-CoA; 1-MLCL(0:0/14:0/14:1(9Z)/15:0); 1-palmitoylglycerol 3-phosphate; 2-MLCL(14:0/14:1(9Z)/15:0/0:0); CDP-DG(14:0/14:1(9Z)); CDP-DG(15:0/27:0); CL(14:0/14:1(9Z)/15:0/27:0); Coenzyme A; Cytidine monophosphate; Cytidine triphosphate; Glycerol 3-phosphate; Glycerone phosphate; Hydrogen Ion; NADP; NADPH; PA(14:0/14:1(9Z)); PG(16:0/16:0); PGP(16:0/16:0); Palmityl-CoA; Phosphate; Pyrophosphate; Water

## Reactions and transport
1. Hydrogen Ion + Glycerone phosphate + NADPH => NADP + Glycerol 3-phosphate
2. (2E)-Hexadecenoyl-CoA + Glycerol 3-phosphate => Coenzyme A + 1-palmitoylglycerol 3-phosphate; catalyst: Glycerol-3-phosphate O-acyltransferase (GPT2, SCT1)
3. Palmityl-CoA + 1-palmitoylglycerol 3-phosphate => Coenzyme A + PA(14:0/14:1(9Z)); catalyst: oleoyl-CoA: lysophosphatidate acyltransferase (LOA1, ALE1, TGL4, SLC1, TGL5)
4. Transport: PA(14:0/14:1(9Z)) [Mitochondrial Outer Membrane] => PA(14:0/14:1(9Z)) [Inner Membrane]; transporter: Ups1/Mdm35p heterodimer (UPS1, MDM35)
5. Transport: PA(14:0/14:1(9Z)) [Endoplasmic Reticulum] => PA(14:0/14:1(9Z)) [Mitochondrial Outer Membrane]; transporter: ERMES COMPLEX (MMM1, MDM12, MDM10, MDM34)
6. PA(14:0/14:1(9Z)) + Cytidine triphosphate + Hydrogen Ion => CDP-DG(14:0/14:1(9Z)) + Pyrophosphate; catalyst: Phosphatidate cytidylyltransferase (CDS1, TAM41); EC 2.7.7.41
7. CDP-DG(14:0/14:1(9Z)) + Glycerol 3-phosphate => Cytidine monophosphate + PGP(16:0/16:0) + Hydrogen Ion; catalyst: CDP-diacylglycerol--glycerol-3-phosphate 3-phosphatidyltransferase (PGS1); EC 2.7.8.5
8. Water + PGP(16:0/16:0) => PG(16:0/16:0) + Phosphate; catalyst: Phosphatidylglycerophosphatase GEP4, mitochondrial (GEP4); EC 3.1.3.27
9. CDP-DG(15:0/27:0) + PG(16:0/16:0) => Cytidine monophosphate + CL(14:0/14:1(9Z)/15:0/27:0) + Hydrogen Ion; catalyst: Cardiolipin synthase (CMP-forming) (CRD1); EC 2.7.8.41
10. CL(14:0/14:1(9Z)/15:0/27:0) => CL(14:0/14:1(9Z)/15:0/27:0) (the change is not specified)
11. CL(14:0/14:1(9Z)/15:0/27:0) => 1-MLCL(0:0/14:0/14:1(9Z)/15:0); catalyst: lipase Cldp1 (CENPK1137D_3078)
12. 1-MLCL(0:0/14:0/14:1(9Z)/15:0) => 2-MLCL(14:0/14:1(9Z)/15:0/0:0)
13. 2-MLCL(14:0/14:1(9Z)/15:0/0:0) => 2-MLCL(14:0/14:1(9Z)/15:0/0:0) (the change is not specified)
14. 2-MLCL(14:0/14:1(9Z)/15:0/0:0) => CL(14:0/14:1(9Z)/15:0/27:0); catalyst: transacylase Taz1p (CENPK1137D_1833)

## References
PMID 8196651, PMID 7961476, PMID 15210723, PMID 7476212, PMID 8789261, PMID 9169874, PMID 11544256, PMID 8196765, PMID 24374639, PMID 7608137, PMID 1332308, PMID 8972579, PMID 8203164